A KEGG organism pathway
Organism: Endosymbiont of Acanthamoeba sp. UWC8 (Prokaryotes > Bacteria > Alphaproteobacteria > unclassified Holosporaceae)
Derived from the reference map by orthology, which does not show that the pathway is active here.

Reaction sequence 1 (genes listed for only part of it):
Step 1: D-Ribulose 5-phosphate <=> D-Arabinose 5-phosphate. D-Arabinose 5-phosphate <=> D-Ribulose 5-phosphate (R01530, EC 5.3.1.13). Catalysed by arabinose-5-phosphate isomerase: I862_02210.
Step 2: D-Arabinose 5-phosphate => 3-Deoxy-D-manno-octulosonate 8-phosphate. 3-Deoxy-D-manno-octulosonate 8-phosphate + Orthophosphate <=> Phosphoenolpyruvate + D-Arabinose 5-phosphate + H2O (R03254, EC 2.5.1.55). Catalysed by 2-dehydro-3-deoxyphosphooctonate aldolase (KDO 8-P synthase): I862_01500.
Step 3: 3-Deoxy-D-manno-octulosonate 8-phosphate => 3-Deoxy-D-manno-octulosonate. Reaction R03350. No gene is listed for this step.
Step 4: 3-Deoxy-D-manno-octulosonate => CMP-3-deoxy-D-manno-octulosonate. CTP + 3-Deoxy-D-manno-octulosonate <=> Diphosphate + CMP-3-deoxy-D-manno-octulosonate (R03351, EC 2.7.7.38). Catalysed by 3-deoxy-manno-octulosonate cytidylyltransferase (CMP-KDO synthetase): I862_04635.

Reaction sequence 2 (genes listed for only part of it):
Step 1: UDP-N-acetyl-alpha-D-glucosamine => UDP-N-acetyl-2-amino-2-deoxy-D-glucuronate. UDP-N-acetyl-alpha-D-glucosamine + 2 NAD+ + H2O <=> UDP-N-acetyl-2-amino-2-deoxy-D-glucuronate + 2 NADH + 2 H+ (R00421, EC 1.1.1.136). Catalysed by UDP-N-acetyl-D-glucosamine dehydrogenase: I862_07270.
Step 2: UDP-N-acetyl-2-amino-2-deoxy-D-glucuronate => UDP-2-acetamido-2-deoxy-alpha-D-ribo-hex-3-uluronate. Reaction R10140. No gene is listed for this step.
Step 3: UDP-2-acetamido-2-deoxy-alpha-D-ribo-hex-3-uluronate => UDP-2-acetamido-3-amino-2,3-dideoxy-alpha-D-glucuronate. UDP-2-acetamido-2-deoxy-alpha-D-ribo-hex-3-uluronate + L-Glutamate <=> UDP-2-acetamido-3-amino-2,3-dideoxy-alpha-D-glucuronate + 2-Oxoglutarate (R10141, EC 2.6.1.98). Catalysed by UDP-2-acetamido-2-deoxy-ribo-hexuluronate aminotransferase: I862_07280.
Step 4: UDP-2-acetamido-3-amino-2,3-dideoxy-alpha-D-glucuronate => UDP-2,3-diacetamido-2,3-dideoxy-alpha-D-glucuronate. Reaction R10100. No gene is listed for this step.
Step 5: UDP-2,3-diacetamido-2,3-dideoxy-alpha-D-glucuronate <=> UDP-2,3-diacetamido-2,3-dideoxy-alpha-D-mannuronate (R09600, EC 5.1.3.23). Catalysed by UDP-GlcNAc3NAcA epimerase: I862_07330.

Further reactions:
- UDP-glucose => UDP-glucuronate. UDP-glucose + H2O + 2 NAD+ <=> UDP-glucuronate + 2 NADH + 2 H+ (R00286, EC 1.1.1.22). Catalysed by UDPglucose 6-dehydrogenase: I862_00260.
- D-Mannose 1-phosphate <=> GDP-mannose. GTP + D-Mannose 1-phosphate <=> Diphosphate + GDP-mannose (R00885, EC 2.7.7.13). Catalysed by mannose-1-phosphate guanylyltransferase / mannose-6-phosphate isomerase: I862_07255.
- N-Acetyl-alpha-D-glucosamine 1-phosphate => UDP-N-acetyl-alpha-D-glucosamine. UTP + N-Acetyl-alpha-D-glucosamine 1-phosphate <=> Diphosphate + UDP-N-acetyl-alpha-D-glucosamine (R00416, EC 2.7.7.23). Catalysed by bifunctional UDP-N-acetylglucosamine pyrophosphorylase / glucosamine-1-phosphate N-acetyltransferase: I862_00130.

The pathway described above: O-Antigen nucleotide sugar biosynthesis - Endosymbiont of Acanthamoeba sp. UWC8
KEGG pathway eaa00541
Class: Metabolism > Glycan biosynthesis and metabolism
